Hyphomicrobium-nitrativorans (paromita98/RECONSTRUCTION-OF-GENOME-SCALE-METABOLIC-MODEL): pyruvate fermentation to propanoate I
Organism: Hyphomicrobium nitrativorans
12 reactions and 9 genes.

1. (S)-malate:NAD+ oxidoreductase, EC 1.1.1.37
   NAD + L-Malate <-> H+ + NADH + Oxaloacetate  (cytosol)
   Genes: NC_022997_1_500410_501351

2. (S)-2-Methyl-3-oxopropanoyl-CoA:pyruvate carboxyltransferase, EC 2.1.3.1
   Pyruvate + D-methylmalonyl-CoA <-> Oxaloacetate + Propionyl-CoA  (cytosol)
   Genes: NC_022997_1_221908_220376

3. Propanoyl-CoA: succinate CoA-transferase, EC 2.8.3.27
   Succinate + Propionyl-CoA <-> Succinyl-CoA + Propionate  (cytosol)

4. (R)-Methylmalonyl-CoA CoA-carbonylmutase, EC 5.4.99.2
   L-methylmalonyl-CoA <-> Succinyl-CoA  (cytosol)
   Genes: NC_022997_1_3119867_3121738 and (NC_022997_1_3121833_3123974 or NC_022997_1_3638738_3640666)

5. (S)-malate hydro-lyase (fumarate-forming), EC 4.2.1.2
   L-Malate <-> H2O + Fumarate  (cytosol)
   Genes: NC_022997_1_3262316_3260946

6. fumarate reductase, EC 1.3.5.1
   Fumarate + Menaquinol 8 -> Succinate + Menaquinone 8  (cytosol)
   Genes: NC_022997_1_384419_382635 or NC_022997_1_496259_496945

7. fumarate reductase complex (i.e. FRD, involved in anaerobic respiration, repressed in aerobic respiration), EC 1.3.5.1
   Succinate + Ubiquinone-8 -> Fumarate + Ubiquinol-8  (cytosol)
   Genes: NC_022997_1_384419_382635 or NC_022997_1_496259_496945

8. fumarate reductase, EC 1.3.5.1
   Fumarate + 2-Demethylmenaquinol 8 -> Succinate + 2-Demethylmenaquinone 8  (cytosol)
   Genes: NC_022997_1_384419_382635 or NC_022997_1_496259_496945

9. Succinic dehydrogenase, EC 1.3.5.1
   Succinate + Ubiquinone-6 -> Fumarate + Ubiquinol-6  (cytosol)
   Genes: NC_022997_1_384419_382635 or NC_022997_1_496259_496945

10. succinate dehydrogenase (menaquinol 7:0 proton), EC 1.3.5.1
   Fumarate [cytosol] + mql7 [extracellular space] <-> Succinate [cytosol] + Menaquinone 7 [extracellular space]
   Genes: NC_022997_1_384419_382635 or NC_022997_1_496259_496945

11. succinate dehydrogenase (methylmenaquinol 7: 0proton), EC 1.3.5.1
   Fumarate [cytosol] + methymenaquinol 7 [extracellular space] -> Succinate [cytosol] + methylmenaquinone 7 [extracellular space]
   Genes: NC_022997_1_384419_382635 or NC_022997_1_496259_496945

12. Methylmalonyl-CoA epimerase, EC 5.1.99.1
   L-methylmalonyl-CoA <-> D-methylmalonyl-CoA  (cytosol)
   Genes: NC_022997_1_3320912_3320514

Genes: NC_022997_1_500410_501351, NC_022997_1_3119867_3121738, NC_022997_1_3121833_3123974, NC_022997_1_3638738_3640666, NC_022997_1_221908_220376, NC_022997_1_3262316_3260946, NC_022997_1_3320912_3320514, NC_022997_1_384419_382635, NC_022997_1_496259_496945